Atrazine degradation in Lactobacillus acetotolerans
Subsystem of Lactobacillus acetotolerans strain UBA5427 (Tjmoutinho/Lactobacillus), a genome-scale metabolic model of Lactobacillus acetotolerans. It holds 4 reactions and 2 genes.
The model file names no subsystems; reactions are grouped by the subsystem or pathway that their identifiers have in BiGG, VMH, KEGG or MetaCyc, so a group may be only a fragment of its pathway.

1. rxn04779, EC 3.5.4.-
   H2O + H+ + Cyromazine <-> NH3 + N-Cyclopropylammeline  (cytosol)
   Genes: 1600_._25_._peg_._42

2. rxn04780, EC 3.5.4.-
   H2O + H+ + N-Cyclopropylammeline <-> NH3 + N-Cyclopropylammelide  (cytosol)
   Genes: 1600_._25_._peg_._42

3. rxn04781, EC 3.5.4.-
   H2O + H+ + N-Cyclopropylammelide <-> Cyanuric acid + Cyclopropylamine  (cytosol)
   Genes: 1600_._25_._peg_._42

4. biuret amidohydrolase, EC 3.5.1.84
   H2O + Biuret <-> NH3 + Allophanate  (cytosol)
   Genes: 1600_._25_._peg_._406